Path2Models BMID000000141681: Naphthalene degradation
Organism: Thermoanaerobacterium xylanolyticum (strain ATCC 49914 / DSM 7097 / LX-11)
2 reactions and 2 genes.
The model assigns no subsystems; reactions are grouped by the KEGG pathway of their KEGG reaction, so a group may be only a fragment of its pathway. Arrows are two-way because the pipeline did not curate directions.

reaction | equation | compartment | EC | gene rule | PMID
MNXR16994_i: 1-hydroxymethylnaphthalene:NAD+ oxidoreductase | H(+) + NADH(2-) + 1-naphthaldehyde ⇌ (1-naphthyl)methanol + NAD(+) | intracellular | 1.1.1.1 | Thexy_0372 or Thexy_2316 | -
MNXR12173_i: (2-naphthyl)methanol:NAD+ oxidoreductase | H(+) + NADH(2-) + 2-naphthaldehyde ⇌ (2-naphthyl)methanol + NAD(+) | intracellular | 1.1.1.1, 1.1.1.90 | Thexy_0372 or Thexy_2316 | -